Reactions with no subsystem in an organism or community that the file does not name (part 103 of 106)
Subsystem of modelKMX_SOD (edkerk/pcSecYeastSpecies), a genome-scale metabolic model of an organism or community that the file does not name. It holds 17127 reactions and 738 genes.

16991. r_KLMA_40393_peptide_translation
   287 ATP + 574 H2O + 287 GTP + 14 Val-tRNA(Val) + 6 Ile-tRNA(Ile) + 12 Leu-tRNA(Leu) + 3 Met-tRNA(Met) + His-tRNA(His) + 8 Tyr-tRNA(Tyr) + 17 Ala-tRNA(Ala) + 8 Asn-tRNA(Asn) + 3 Gln-tRNA(Gln) + 5 Gly-tRNA(Gly) + 21 Lys-tRNA(Lys) + 2 Phe-tRNA(Phe) + 6 Pro-tRNA(Pro) + 7 Ser-tRNA(Ser) + 12 Thr-tRNA(Thr) + 6 Asp-tRNA(Asp) + 7 s_0428 + 5 s_0748 -> 574 H+ + 287 ADP + 574 phosphate + 287 GDP + 14 tRNA(Val), cytoplasmic + 6 tRNA(Ile), cytoplasmic + 12 tRNA(Leu), cytoplasmic + 3 tRNA(Met), cytoplasmic + tRNA(His), cytoplasmic + 8 tRNA(Tyr), cytoplasmic + 17 tRNA(Ala), cytoplasmic + 8 tRNA(Asn), cytoplasmic + 3 tRNA(Gln), cytoplasmic + 5 tRNA(Gly), cytoplasmic + 21 tRNA(Lys), cytoplasmic + 2 tRNA(Phe), cytoplasmic + 6 tRNA(Pro), cytoplasmic + 7 tRNA(Ser), cytoplasmic + 12 tRNA(Thr), cytoplasmic + 6 tRNA(Asp), cytoplasmic + 7 s_1583 + 5 s_1591 + KLMA 40393 peptide  (cytoplasm)

16992. r_KLMA_40405_peptide_translation
   273 ATP + 546 H2O + 273 GTP + 13 Val-tRNA(Val) + 4 Ile-tRNA(Ile) + 9 Leu-tRNA(Leu) + 2 Met-tRNA(Met) + His-tRNA(His) + 4 Tyr-tRNA(Tyr) + 15 Ala-tRNA(Ala) + 6 Asn-tRNA(Asn) + 5 Gln-tRNA(Gln) + 10 Gly-tRNA(Gly) + 18 Lys-tRNA(Lys) + 7 Phe-tRNA(Phe) + 3 Pro-tRNA(Pro) + 8 Ser-tRNA(Ser) + 4 Thr-tRNA(Thr) + 6 Asp-tRNA(Asp) + 14 s_0428 + 7 s_0748 -> 546 H+ + 273 ADP + 546 phosphate + 273 GDP + 13 tRNA(Val), cytoplasmic + 4 tRNA(Ile), cytoplasmic + 9 tRNA(Leu), cytoplasmic + 2 tRNA(Met), cytoplasmic + tRNA(His), cytoplasmic + 4 tRNA(Tyr), cytoplasmic + 15 tRNA(Ala), cytoplasmic + 6 tRNA(Asn), cytoplasmic + 5 tRNA(Gln), cytoplasmic + 10 tRNA(Gly), cytoplasmic + 18 tRNA(Lys), cytoplasmic + 7 tRNA(Phe), cytoplasmic + 3 tRNA(Pro), cytoplasmic + 8 tRNA(Ser), cytoplasmic + 4 tRNA(Thr), cytoplasmic + 6 tRNA(Asp), cytoplasmic + 14 s_1583 + 7 s_1591 + KLMA 40405 peptide  (cytoplasm)

16993. r_KLMA_40415_peptide_translation
   1393 ATP + 2786 H2O + 1393 GTP + 32 Val-tRNA(Val) + 24 Ile-tRNA(Ile) + 44 Leu-tRNA(Leu) + 3 Trp-tRNA(Trp) + 18 Met-tRNA(Met) + 10 Cys-tRNA(Cys) + 43 His-tRNA(His) + 21 Tyr-tRNA(Tyr) + 40 Ala-tRNA(Ala) + 59 Asn-tRNA(Asn) + 48 Gln-tRNA(Gln) + 36 Gly-tRNA(Gly) + 51 Lys-tRNA(Lys) + 21 Phe-tRNA(Phe) + 32 Pro-tRNA(Pro) + 75 Ser-tRNA(Ser) + 33 Thr-tRNA(Thr) + 42 Asp-tRNA(Asp) + 26 s_0428 + 38 s_0748 -> 2786 H+ + 1393 ADP + 2786 phosphate + 1393 GDP + 32 tRNA(Val), cytoplasmic + 24 tRNA(Ile), cytoplasmic + 44 tRNA(Leu), cytoplasmic + 3 tRNA(Trp), cytoplasmic + 18 tRNA(Met), cytoplasmic + 10 tRNA(Cys), cytoplasmic + 43 tRNA(His), cytoplasmic + 21 tRNA(Tyr), cytoplasmic + 40 tRNA(Ala), cytoplasmic + 59 tRNA(Asn), cytoplasmic + 48 tRNA(Gln), cytoplasmic + 36 tRNA(Gly), cytoplasmic + 51 tRNA(Lys), cytoplasmic + 21 tRNA(Phe), cytoplasmic + 32 tRNA(Pro), cytoplasmic + 75 tRNA(Ser), cytoplasmic + 33 tRNA(Thr), cytoplasmic + 42 tRNA(Asp), cytoplasmic + 26 s_1583 + 38 s_1591 + KLMA 40415 peptide  (cytoplasm)

16994. r_KLMA_40422_peptide_translation
   891 ATP + 1782 H2O + 891 GTP + 36 Val-tRNA(Val) + 26 Ile-tRNA(Ile) + 45 Leu-tRNA(Leu) + 6 Trp-tRNA(Trp) + 6 Met-tRNA(Met) + 4 Cys-tRNA(Cys) + 10 His-tRNA(His) + 17 Tyr-tRNA(Tyr) + 22 Ala-tRNA(Ala) + 24 Asn-tRNA(Asn) + 12 Gln-tRNA(Gln) + 25 Gly-tRNA(Gly) + 33 Lys-tRNA(Lys) + 10 Phe-tRNA(Phe) + 14 Pro-tRNA(Pro) + 49 Ser-tRNA(Ser) + 27 Thr-tRNA(Thr) + 35 Asp-tRNA(Asp) + 21 s_0428 + 23 s_0748 -> 1782 H+ + 891 ADP + 1782 phosphate + 891 GDP + 36 tRNA(Val), cytoplasmic + 26 tRNA(Ile), cytoplasmic + 45 tRNA(Leu), cytoplasmic + 6 tRNA(Trp), cytoplasmic + 6 tRNA(Met), cytoplasmic + 4 tRNA(Cys), cytoplasmic + 10 tRNA(His), cytoplasmic + 17 tRNA(Tyr), cytoplasmic + 22 tRNA(Ala), cytoplasmic + 24 tRNA(Asn), cytoplasmic + 12 tRNA(Gln), cytoplasmic + 25 tRNA(Gly), cytoplasmic + 33 tRNA(Lys), cytoplasmic + 10 tRNA(Phe), cytoplasmic + 14 tRNA(Pro), cytoplasmic + 49 tRNA(Ser), cytoplasmic + 27 tRNA(Thr), cytoplasmic + 35 tRNA(Asp), cytoplasmic + 21 s_1583 + 23 s_1591 + KLMA 40422 peptide  (cytoplasm)

16995. r_KLMA_40430_peptide_translation
   873 ATP + 1746 H2O + 873 GTP + 30 Val-tRNA(Val) + 33 Ile-tRNA(Ile) + 40 Leu-tRNA(Leu) + 2 Trp-tRNA(Trp) + 13 Met-tRNA(Met) + 6 Cys-tRNA(Cys) + 8 His-tRNA(His) + 6 Tyr-tRNA(Tyr) + 38 Ala-tRNA(Ala) + 12 Asn-tRNA(Asn) + 20 Gln-tRNA(Gln) + 26 Gly-tRNA(Gly) + 32 Lys-tRNA(Lys) + 14 Phe-tRNA(Phe) + 18 Pro-tRNA(Pro) + 26 Ser-tRNA(Ser) + 32 Thr-tRNA(Thr) + 19 Asp-tRNA(Asp) + 30 s_0428 + 31 s_0748 -> 1746 H+ + 873 ADP + 1746 phosphate + 873 GDP + 30 tRNA(Val), cytoplasmic + 33 tRNA(Ile), cytoplasmic + 40 tRNA(Leu), cytoplasmic + 2 tRNA(Trp), cytoplasmic + 13 tRNA(Met), cytoplasmic + 6 tRNA(Cys), cytoplasmic + 8 tRNA(His), cytoplasmic + 6 tRNA(Tyr), cytoplasmic + 38 tRNA(Ala), cytoplasmic + 12 tRNA(Asn), cytoplasmic + 20 tRNA(Gln), cytoplasmic + 26 tRNA(Gly), cytoplasmic + 32 tRNA(Lys), cytoplasmic + 14 tRNA(Phe), cytoplasmic + 18 tRNA(Pro), cytoplasmic + 26 tRNA(Ser), cytoplasmic + 32 tRNA(Thr), cytoplasmic + 19 tRNA(Asp), cytoplasmic + 30 s_1583 + 31 s_1591 + KLMA 40430 peptide  (cytoplasm)

16996. r_KLMA_40431_peptide_translation
   391 ATP + 782 H2O + 391 GTP + 9 Val-tRNA(Val) + 12 Ile-tRNA(Ile) + 12 Leu-tRNA(Leu) + Trp-tRNA(Trp) + 4 Met-tRNA(Met) + 4 His-tRNA(His) + 6 Ala-tRNA(Ala) + 12 Asn-tRNA(Asn) + 18 Gln-tRNA(Gln) + 10 Gly-tRNA(Gly) + 30 Lys-tRNA(Lys) + 7 Phe-tRNA(Phe) + 3 Pro-tRNA(Pro) + 23 Ser-tRNA(Ser) + 7 Thr-tRNA(Thr) + 17 Asp-tRNA(Asp) + 9 s_0428 + 11 s_0748 -> 782 H+ + 391 ADP + 782 phosphate + 391 GDP + 9 tRNA(Val), cytoplasmic + 12 tRNA(Ile), cytoplasmic + 12 tRNA(Leu), cytoplasmic + tRNA(Trp), cytoplasmic + 4 tRNA(Met), cytoplasmic + 4 tRNA(His), cytoplasmic + 6 tRNA(Ala), cytoplasmic + 12 tRNA(Asn), cytoplasmic + 18 tRNA(Gln), cytoplasmic + 10 tRNA(Gly), cytoplasmic + 30 tRNA(Lys), cytoplasmic + 7 tRNA(Phe), cytoplasmic + 3 tRNA(Pro), cytoplasmic + 23 tRNA(Ser), cytoplasmic + 7 tRNA(Thr), cytoplasmic + 17 tRNA(Asp), cytoplasmic + 9 s_1583 + 11 s_1591 + KLMA 40431 peptide  (cytoplasm)

16997. r_KLMA_40432_peptide_translation
   1033 ATP + 2066 H2O + 1033 GTP + 40 Val-tRNA(Val) + 29 Ile-tRNA(Ile) + 46 Leu-tRNA(Leu) + 6 Trp-tRNA(Trp) + 15 Met-tRNA(Met) + 15 Cys-tRNA(Cys) + 13 His-tRNA(His) + 17 Tyr-tRNA(Tyr) + 30 Ala-tRNA(Ala) + 24 Asn-tRNA(Asn) + 32 Gln-tRNA(Gln) + 16 Gly-tRNA(Gly) + 30 Lys-tRNA(Lys) + 17 Phe-tRNA(Phe) + 17 Pro-tRNA(Pro) + 32 Ser-tRNA(Ser) + 30 Thr-tRNA(Thr) + 36 Asp-tRNA(Asp) + 29 s_0428 + 42 s_0748 -> 2066 H+ + 1033 ADP + 2066 phosphate + 1033 GDP + 40 tRNA(Val), cytoplasmic + 29 tRNA(Ile), cytoplasmic + 46 tRNA(Leu), cytoplasmic + 6 tRNA(Trp), cytoplasmic + 15 tRNA(Met), cytoplasmic + 15 tRNA(Cys), cytoplasmic + 13 tRNA(His), cytoplasmic + 17 tRNA(Tyr), cytoplasmic + 30 tRNA(Ala), cytoplasmic + 24 tRNA(Asn), cytoplasmic + 32 tRNA(Gln), cytoplasmic + 16 tRNA(Gly), cytoplasmic + 30 tRNA(Lys), cytoplasmic + 17 tRNA(Phe), cytoplasmic + 17 tRNA(Pro), cytoplasmic + 32 tRNA(Ser), cytoplasmic + 30 tRNA(Thr), cytoplasmic + 36 tRNA(Asp), cytoplasmic + 29 s_1583 + 42 s_1591 + KLMA 40432 peptide  (cytoplasm)

16998. r_KLMA_40435_peptide_translation
   537 ATP + 1074 H2O + 537 GTP + 18 Val-tRNA(Val) + 14 Ile-tRNA(Ile) + 25 Leu-tRNA(Leu) + Trp-tRNA(Trp) + 7 Met-tRNA(Met) + 2 Cys-tRNA(Cys) + 5 His-tRNA(His) + 9 Tyr-tRNA(Tyr) + 24 Ala-tRNA(Ala) + 7 Asn-tRNA(Asn) + 11 Gln-tRNA(Gln) + 22 Gly-tRNA(Gly) + 14 Lys-tRNA(Lys) + 8 Phe-tRNA(Phe) + 3 Pro-tRNA(Pro) + 25 Ser-tRNA(Ser) + 15 Thr-tRNA(Thr) + 11 Asp-tRNA(Asp) + 11 s_0428 + 36 s_0748 -> 1074 H+ + 537 ADP + 1074 phosphate + 537 GDP + 18 tRNA(Val), cytoplasmic + 14 tRNA(Ile), cytoplasmic + 25 tRNA(Leu), cytoplasmic + tRNA(Trp), cytoplasmic + 7 tRNA(Met), cytoplasmic + 2 tRNA(Cys), cytoplasmic + 5 tRNA(His), cytoplasmic + 9 tRNA(Tyr), cytoplasmic + 24 tRNA(Ala), cytoplasmic + 7 tRNA(Asn), cytoplasmic + 11 tRNA(Gln), cytoplasmic + 22 tRNA(Gly), cytoplasmic + 14 tRNA(Lys), cytoplasmic + 8 tRNA(Phe), cytoplasmic + 3 tRNA(Pro), cytoplasmic + 25 tRNA(Ser), cytoplasmic + 15 tRNA(Thr), cytoplasmic + 11 tRNA(Asp), cytoplasmic + 11 s_1583 + 36 s_1591 + KLMA 40435 peptide  (cytoplasm)

16999. r_KLMA_40443_peptide_translation
   409 ATP + 818 H2O + 409 GTP + 15 Val-tRNA(Val) + 7 Ile-tRNA(Ile) + 29 Leu-tRNA(Leu) + Trp-tRNA(Trp) + 2 Met-tRNA(Met) + Cys-tRNA(Cys) + 3 His-tRNA(His) + 5 Tyr-tRNA(Tyr) + 18 Ala-tRNA(Ala) + 9 Asn-tRNA(Asn) + 8 Gln-tRNA(Gln) + 7 Gly-tRNA(Gly) + 22 Lys-tRNA(Lys) + 15 Phe-tRNA(Phe) + 10 Pro-tRNA(Pro) + 9 Ser-tRNA(Ser) + 9 Thr-tRNA(Thr) + 7 Asp-tRNA(Asp) + 14 s_0428 + 13 s_0748 -> 818 H+ + 409 ADP + 818 phosphate + 409 GDP + 15 tRNA(Val), cytoplasmic + 7 tRNA(Ile), cytoplasmic + 29 tRNA(Leu), cytoplasmic + tRNA(Trp), cytoplasmic + 2 tRNA(Met), cytoplasmic + tRNA(Cys), cytoplasmic + 3 tRNA(His), cytoplasmic + 5 tRNA(Tyr), cytoplasmic + 18 tRNA(Ala), cytoplasmic + 9 tRNA(Asn), cytoplasmic + 8 tRNA(Gln), cytoplasmic + 7 tRNA(Gly), cytoplasmic + 22 tRNA(Lys), cytoplasmic + 15 tRNA(Phe), cytoplasmic + 10 tRNA(Pro), cytoplasmic + 9 tRNA(Ser), cytoplasmic + 9 tRNA(Thr), cytoplasmic + 7 tRNA(Asp), cytoplasmic + 14 s_1583 + 13 s_1591 + KLMA 40443 peptide  (cytoplasm)

17000. r_KLMA_40444_peptide_translation
   837 ATP + 1674 H2O + 837 GTP + 26 Val-tRNA(Val) + 18 Ile-tRNA(Ile) + 27 Leu-tRNA(Leu) + Trp-tRNA(Trp) + 5 Met-tRNA(Met) + Cys-tRNA(Cys) + His-tRNA(His) + 11 Tyr-tRNA(Tyr) + 26 Ala-tRNA(Ala) + 11 Asn-tRNA(Asn) + 10 Gln-tRNA(Gln) + 24 Gly-tRNA(Gly) + 52 Lys-tRNA(Lys) + 11 Phe-tRNA(Phe) + 26 Pro-tRNA(Pro) + 23 Ser-tRNA(Ser) + 19 Thr-tRNA(Thr) + 43 Asp-tRNA(Asp) + 10 s_0428 + 73 s_0748 -> 1674 H+ + 837 ADP + 1674 phosphate + 837 GDP + 26 tRNA(Val), cytoplasmic + 18 tRNA(Ile), cytoplasmic + 27 tRNA(Leu), cytoplasmic + tRNA(Trp), cytoplasmic + 5 tRNA(Met), cytoplasmic + tRNA(Cys), cytoplasmic + tRNA(His), cytoplasmic + 11 tRNA(Tyr), cytoplasmic + 26 tRNA(Ala), cytoplasmic + 11 tRNA(Asn), cytoplasmic + 10 tRNA(Gln), cytoplasmic + 24 tRNA(Gly), cytoplasmic + 52 tRNA(Lys), cytoplasmic + 11 tRNA(Phe), cytoplasmic + 26 tRNA(Pro), cytoplasmic + 23 tRNA(Ser), cytoplasmic + 19 tRNA(Thr), cytoplasmic + 43 tRNA(Asp), cytoplasmic + 10 s_1583 + 73 s_1591 + KLMA 40444 peptide  (cytoplasm)

17001. r_KLMA_40452_peptide_translation
   231 ATP + 462 H2O + 231 GTP + 13 Val-tRNA(Val) + 5 Ile-tRNA(Ile) + 9 Leu-tRNA(Leu) + Trp-tRNA(Trp) + 4 Met-tRNA(Met) + 3 His-tRNA(His) + 2 Tyr-tRNA(Tyr) + 8 Ala-tRNA(Ala) + 4 Asn-tRNA(Asn) + 2 Gln-tRNA(Gln) + 6 Gly-tRNA(Gly) + 14 Lys-tRNA(Lys) + 4 Phe-tRNA(Phe) + 5 Pro-tRNA(Pro) + 4 Ser-tRNA(Ser) + 4 Thr-tRNA(Thr) + 7 Asp-tRNA(Asp) + 11 s_0428 + 9 s_0748 -> 462 H+ + 231 ADP + 462 phosphate + 231 GDP + 13 tRNA(Val), cytoplasmic + 5 tRNA(Ile), cytoplasmic + 9 tRNA(Leu), cytoplasmic + tRNA(Trp), cytoplasmic + 4 tRNA(Met), cytoplasmic + 3 tRNA(His), cytoplasmic + 2 tRNA(Tyr), cytoplasmic + 8 tRNA(Ala), cytoplasmic + 4 tRNA(Asn), cytoplasmic + 2 tRNA(Gln), cytoplasmic + 6 tRNA(Gly), cytoplasmic + 14 tRNA(Lys), cytoplasmic + 4 tRNA(Phe), cytoplasmic + 5 tRNA(Pro), cytoplasmic + 4 tRNA(Ser), cytoplasmic + 4 tRNA(Thr), cytoplasmic + 7 tRNA(Asp), cytoplasmic + 11 s_1583 + 9 s_1591 + KLMA 40452 peptide  (cytoplasm)

17002. r_KLMA_40465_peptide_translation
   1559 ATP + 3118 H2O + 1559 GTP + 51 Val-tRNA(Val) + 60 Ile-tRNA(Ile) + 80 Leu-tRNA(Leu) + Trp-tRNA(Trp) + 18 Met-tRNA(Met) + 11 Cys-tRNA(Cys) + 9 His-tRNA(His) + 14 Tyr-tRNA(Tyr) + 60 Ala-tRNA(Ala) + 31 Asn-tRNA(Asn) + 18 Gln-tRNA(Gln) + 52 Gly-tRNA(Gly) + 53 Lys-tRNA(Lys) + 23 Phe-tRNA(Phe) + 42 Pro-tRNA(Pro) + 70 Ser-tRNA(Ser) + 40 Thr-tRNA(Thr) + 49 Asp-tRNA(Asp) + 38 s_0428 + 59 s_0748 -> 3118 H+ + 1559 ADP + 3118 phosphate + 1559 GDP + 51 tRNA(Val), cytoplasmic + 60 tRNA(Ile), cytoplasmic + 80 tRNA(Leu), cytoplasmic + tRNA(Trp), cytoplasmic + 18 tRNA(Met), cytoplasmic + 11 tRNA(Cys), cytoplasmic + 9 tRNA(His), cytoplasmic + 14 tRNA(Tyr), cytoplasmic + 60 tRNA(Ala), cytoplasmic + 31 tRNA(Asn), cytoplasmic + 18 tRNA(Gln), cytoplasmic + 52 tRNA(Gly), cytoplasmic + 53 tRNA(Lys), cytoplasmic + 23 tRNA(Phe), cytoplasmic + 42 tRNA(Pro), cytoplasmic + 70 tRNA(Ser), cytoplasmic + 40 tRNA(Thr), cytoplasmic + 49 tRNA(Asp), cytoplasmic + 38 s_1583 + 59 s_1591 + KLMA 40465 peptide  (cytoplasm)

17003. r_KLMA_40482_peptide_translation
   525 ATP + 1050 H2O + 525 GTP + 24 Val-tRNA(Val) + 15 Ile-tRNA(Ile) + 25 Leu-tRNA(Leu) + 2 Trp-tRNA(Trp) + 4 Met-tRNA(Met) + Cys-tRNA(Cys) + 11 His-tRNA(His) + 7 Tyr-tRNA(Tyr) + 14 Ala-tRNA(Ala) + 10 Asn-tRNA(Asn) + 3 Gln-tRNA(Gln) + 24 Gly-tRNA(Gly) + 24 Lys-tRNA(Lys) + 10 Phe-tRNA(Phe) + 13 Pro-tRNA(Pro) + 7 Ser-tRNA(Ser) + 16 Thr-tRNA(Thr) + 16 Asp-tRNA(Asp) + 25 s_0428 + 11 s_0748 -> 1050 H+ + 525 ADP + 1050 phosphate + 525 GDP + 24 tRNA(Val), cytoplasmic + 15 tRNA(Ile), cytoplasmic + 25 tRNA(Leu), cytoplasmic + 2 tRNA(Trp), cytoplasmic + 4 tRNA(Met), cytoplasmic + tRNA(Cys), cytoplasmic + 11 tRNA(His), cytoplasmic + 7 tRNA(Tyr), cytoplasmic + 14 tRNA(Ala), cytoplasmic + 10 tRNA(Asn), cytoplasmic + 3 tRNA(Gln), cytoplasmic + 24 tRNA(Gly), cytoplasmic + 24 tRNA(Lys), cytoplasmic + 10 tRNA(Phe), cytoplasmic + 13 tRNA(Pro), cytoplasmic + 7 tRNA(Ser), cytoplasmic + 16 tRNA(Thr), cytoplasmic + 16 tRNA(Asp), cytoplasmic + 25 s_1583 + 11 s_1591 + KLMA 40482 peptide  (cytoplasm)

17004. r_KLMA_40493_peptide_translation
   499 ATP + 998 H2O + 499 GTP + 18 Val-tRNA(Val) + 16 Ile-tRNA(Ile) + 22 Leu-tRNA(Leu) + 7 Met-tRNA(Met) + Cys-tRNA(Cys) + 4 His-tRNA(His) + 3 Tyr-tRNA(Tyr) + 19 Ala-tRNA(Ala) + 17 Asn-tRNA(Asn) + 14 Gln-tRNA(Gln) + 14 Gly-tRNA(Gly) + 10 Lys-tRNA(Lys) + 12 Phe-tRNA(Phe) + 9 Pro-tRNA(Pro) + 19 Ser-tRNA(Ser) + 15 Thr-tRNA(Thr) + 12 Asp-tRNA(Asp) + 14 s_0428 + 23 s_0748 -> 998 H+ + 499 ADP + 998 phosphate + 499 GDP + 18 tRNA(Val), cytoplasmic + 16 tRNA(Ile), cytoplasmic + 22 tRNA(Leu), cytoplasmic + 7 tRNA(Met), cytoplasmic + tRNA(Cys), cytoplasmic + 4 tRNA(His), cytoplasmic + 3 tRNA(Tyr), cytoplasmic + 19 tRNA(Ala), cytoplasmic + 17 tRNA(Asn), cytoplasmic + 14 tRNA(Gln), cytoplasmic + 14 tRNA(Gly), cytoplasmic + 10 tRNA(Lys), cytoplasmic + 12 tRNA(Phe), cytoplasmic + 9 tRNA(Pro), cytoplasmic + 19 tRNA(Ser), cytoplasmic + 15 tRNA(Thr), cytoplasmic + 12 tRNA(Asp), cytoplasmic + 14 s_1583 + 23 s_1591 + KLMA 40493 peptide  (cytoplasm)

17005. r_KLMA_40500_peptide_translation
   1549 ATP + 3098 H2O + 1549 GTP + 48 Val-tRNA(Val) + 51 Ile-tRNA(Ile) + 108 Leu-tRNA(Leu) + 5 Trp-tRNA(Trp) + 16 Met-tRNA(Met) + 10 Cys-tRNA(Cys) + 12 His-tRNA(His) + 23 Tyr-tRNA(Tyr) + 34 Ala-tRNA(Ala) + 37 Asn-tRNA(Asn) + 34 Gln-tRNA(Gln) + 21 Gly-tRNA(Gly) + 55 Lys-tRNA(Lys) + 23 Phe-tRNA(Phe) + 41 Pro-tRNA(Pro) + 69 Ser-tRNA(Ser) + 60 Thr-tRNA(Thr) + 43 Asp-tRNA(Asp) + 26 s_0428 + 58 s_0748 -> 3098 H+ + 1549 ADP + 3098 phosphate + 1549 GDP + 48 tRNA(Val), cytoplasmic + 51 tRNA(Ile), cytoplasmic + 108 tRNA(Leu), cytoplasmic + 5 tRNA(Trp), cytoplasmic + 16 tRNA(Met), cytoplasmic + 10 tRNA(Cys), cytoplasmic + 12 tRNA(His), cytoplasmic + 23 tRNA(Tyr), cytoplasmic + 34 tRNA(Ala), cytoplasmic + 37 tRNA(Asn), cytoplasmic + 34 tRNA(Gln), cytoplasmic + 21 tRNA(Gly), cytoplasmic + 55 tRNA(Lys), cytoplasmic + 23 tRNA(Phe), cytoplasmic + 41 tRNA(Pro), cytoplasmic + 69 tRNA(Ser), cytoplasmic + 60 tRNA(Thr), cytoplasmic + 43 tRNA(Asp), cytoplasmic + 26 s_1583 + 58 s_1591 + KLMA 40500 peptide  (cytoplasm)

17006. r_KLMA_40503_peptide_translation
   1093 ATP + 2186 H2O + 1093 GTP + 39 Val-tRNA(Val) + 44 Ile-tRNA(Ile) + 51 Leu-tRNA(Leu) + 7 Trp-tRNA(Trp) + 6 Met-tRNA(Met) + 3 Cys-tRNA(Cys) + 8 His-tRNA(His) + 10 Tyr-tRNA(Tyr) + 24 Ala-tRNA(Ala) + 42 Asn-tRNA(Asn) + 26 Gln-tRNA(Gln) + 17 Gly-tRNA(Gly) + 43 Lys-tRNA(Lys) + 22 Phe-tRNA(Phe) + 16 Pro-tRNA(Pro) + 56 Ser-tRNA(Ser) + 30 Thr-tRNA(Thr) + 40 Asp-tRNA(Asp) + 16 s_0428 + 46 s_0748 -> 2186 H+ + 1093 ADP + 2186 phosphate + 1093 GDP + 39 tRNA(Val), cytoplasmic + 44 tRNA(Ile), cytoplasmic + 51 tRNA(Leu), cytoplasmic + 7 tRNA(Trp), cytoplasmic + 6 tRNA(Met), cytoplasmic + 3 tRNA(Cys), cytoplasmic + 8 tRNA(His), cytoplasmic + 10 tRNA(Tyr), cytoplasmic + 24 tRNA(Ala), cytoplasmic + 42 tRNA(Asn), cytoplasmic + 26 tRNA(Gln), cytoplasmic + 17 tRNA(Gly), cytoplasmic + 43 tRNA(Lys), cytoplasmic + 22 tRNA(Phe), cytoplasmic + 16 tRNA(Pro), cytoplasmic + 56 tRNA(Ser), cytoplasmic + 30 tRNA(Thr), cytoplasmic + 40 tRNA(Asp), cytoplasmic + 16 s_1583 + 46 s_1591 + KLMA 40503 peptide  (cytoplasm)

17007. r_KLMA_40522_peptide_translation
   1885 ATP + 3770 H2O + 1885 GTP + 62 Val-tRNA(Val) + 62 Ile-tRNA(Ile) + 84 Leu-tRNA(Leu) + 10 Trp-tRNA(Trp) + 11 Met-tRNA(Met) + 8 Cys-tRNA(Cys) + 21 His-tRNA(His) + 22 Tyr-tRNA(Tyr) + 59 Ala-tRNA(Ala) + 59 Asn-tRNA(Asn) + 29 Gln-tRNA(Gln) + 71 Gly-tRNA(Gly) + 67 Lys-tRNA(Lys) + 50 Phe-tRNA(Phe) + 27 Pro-tRNA(Pro) + 89 Ser-tRNA(Ser) + 61 Thr-tRNA(Thr) + 60 Asp-tRNA(Asp) + 45 s_0428 + 45 s_0748 -> 3770 H+ + 1885 ADP + 3770 phosphate + 1885 GDP + 62 tRNA(Val), cytoplasmic + 62 tRNA(Ile), cytoplasmic + 84 tRNA(Leu), cytoplasmic + 10 tRNA(Trp), cytoplasmic + 11 tRNA(Met), cytoplasmic + 8 tRNA(Cys), cytoplasmic + 21 tRNA(His), cytoplasmic + 22 tRNA(Tyr), cytoplasmic + 59 tRNA(Ala), cytoplasmic + 59 tRNA(Asn), cytoplasmic + 29 tRNA(Gln), cytoplasmic + 71 tRNA(Gly), cytoplasmic + 67 tRNA(Lys), cytoplasmic + 50 tRNA(Phe), cytoplasmic + 27 tRNA(Pro), cytoplasmic + 89 tRNA(Ser), cytoplasmic + 61 tRNA(Thr), cytoplasmic + 60 tRNA(Asp), cytoplasmic + 45 s_1583 + 45 s_1591 + KLMA 40522 peptide  (cytoplasm)

17008. r_KLMA_40530_peptide_translation
   353 ATP + 706 H2O + 353 GTP + 17 Val-tRNA(Val) + 9 Ile-tRNA(Ile) + 13 Leu-tRNA(Leu) + 2 Trp-tRNA(Trp) + 6 Met-tRNA(Met) + 3 Cys-tRNA(Cys) + 4 His-tRNA(His) + 3 Tyr-tRNA(Tyr) + 9 Ala-tRNA(Ala) + 11 Asn-tRNA(Asn) + 17 Gln-tRNA(Gln) + 11 Gly-tRNA(Gly) + 8 Lys-tRNA(Lys) + 10 Phe-tRNA(Phe) + 9 Pro-tRNA(Pro) + 14 Ser-tRNA(Ser) + 11 Thr-tRNA(Thr) + 10 Asp-tRNA(Asp) + 5 s_0428 + 4 s_0748 -> 706 H+ + 353 ADP + 706 phosphate + 353 GDP + 17 tRNA(Val), cytoplasmic + 9 tRNA(Ile), cytoplasmic + 13 tRNA(Leu), cytoplasmic + 2 tRNA(Trp), cytoplasmic + 6 tRNA(Met), cytoplasmic + 3 tRNA(Cys), cytoplasmic + 4 tRNA(His), cytoplasmic + 3 tRNA(Tyr), cytoplasmic + 9 tRNA(Ala), cytoplasmic + 11 tRNA(Asn), cytoplasmic + 17 tRNA(Gln), cytoplasmic + 11 tRNA(Gly), cytoplasmic + 8 tRNA(Lys), cytoplasmic + 10 tRNA(Phe), cytoplasmic + 9 tRNA(Pro), cytoplasmic + 14 tRNA(Ser), cytoplasmic + 11 tRNA(Thr), cytoplasmic + 10 tRNA(Asp), cytoplasmic + 5 s_1583 + 4 s_1591 + KLMA 40530 peptide  (cytoplasm)

17009. r_KLMA_40546_peptide_translation
   365 ATP + 730 H2O + 365 GTP + 17 Val-tRNA(Val) + 9 Ile-tRNA(Ile) + 17 Leu-tRNA(Leu) + Trp-tRNA(Trp) + 7 Met-tRNA(Met) + Cys-tRNA(Cys) + 7 His-tRNA(His) + 8 Tyr-tRNA(Tyr) + 12 Ala-tRNA(Ala) + 5 Asn-tRNA(Asn) + 7 Gln-tRNA(Gln) + 12 Gly-tRNA(Gly) + 13 Lys-tRNA(Lys) + 9 Phe-tRNA(Phe) + 8 Pro-tRNA(Pro) + 10 Ser-tRNA(Ser) + 10 Thr-tRNA(Thr) + 10 Asp-tRNA(Asp) + 9 s_0428 + 10 s_0748 -> 730 H+ + 365 ADP + 730 phosphate + 365 GDP + 17 tRNA(Val), cytoplasmic + 9 tRNA(Ile), cytoplasmic + 17 tRNA(Leu), cytoplasmic + tRNA(Trp), cytoplasmic + 7 tRNA(Met), cytoplasmic + tRNA(Cys), cytoplasmic + 7 tRNA(His), cytoplasmic + 8 tRNA(Tyr), cytoplasmic + 12 tRNA(Ala), cytoplasmic + 5 tRNA(Asn), cytoplasmic + 7 tRNA(Gln), cytoplasmic + 12 tRNA(Gly), cytoplasmic + 13 tRNA(Lys), cytoplasmic + 9 tRNA(Phe), cytoplasmic + 8 tRNA(Pro), cytoplasmic + 10 tRNA(Ser), cytoplasmic + 10 tRNA(Thr), cytoplasmic + 10 tRNA(Asp), cytoplasmic + 9 s_1583 + 10 s_1591 + KLMA 40546 peptide  (cytoplasm)

17010. r_KLMA_40555_peptide_translation
   2347 ATP + 4694 H2O + 2347 GTP + 52 Val-tRNA(Val) + 65 Ile-tRNA(Ile) + 89 Leu-tRNA(Leu) + 11 Trp-tRNA(Trp) + 30 Met-tRNA(Met) + 5 Cys-tRNA(Cys) + 21 His-tRNA(His) + 30 Tyr-tRNA(Tyr) + 67 Ala-tRNA(Ala) + 48 Asn-tRNA(Asn) + 35 Gln-tRNA(Gln) + 70 Gly-tRNA(Gly) + 128 Lys-tRNA(Lys) + 49 Phe-tRNA(Phe) + 48 Pro-tRNA(Pro) + 74 Ser-tRNA(Ser) + 66 Thr-tRNA(Thr) + 91 Asp-tRNA(Asp) + 67 s_0428 + 127 s_0748 -> 4694 H+ + 2347 ADP + 4694 phosphate + 2347 GDP + 52 tRNA(Val), cytoplasmic + 65 tRNA(Ile), cytoplasmic + 89 tRNA(Leu), cytoplasmic + 11 tRNA(Trp), cytoplasmic + 30 tRNA(Met), cytoplasmic + 5 tRNA(Cys), cytoplasmic + 21 tRNA(His), cytoplasmic + 30 tRNA(Tyr), cytoplasmic + 67 tRNA(Ala), cytoplasmic + 48 tRNA(Asn), cytoplasmic + 35 tRNA(Gln), cytoplasmic + 70 tRNA(Gly), cytoplasmic + 128 tRNA(Lys), cytoplasmic + 49 tRNA(Phe), cytoplasmic + 48 tRNA(Pro), cytoplasmic + 74 tRNA(Ser), cytoplasmic + 66 tRNA(Thr), cytoplasmic + 91 tRNA(Asp), cytoplasmic + 67 s_1583 + 127 s_1591 + KLMA 40555 peptide  (cytoplasm)

17011. r_KLMA_40558_peptide_translation
   437 ATP + 874 H2O + 437 GTP + 23 Val-tRNA(Val) + 8 Ile-tRNA(Ile) + 27 Leu-tRNA(Leu) + Trp-tRNA(Trp) + 6 Met-tRNA(Met) + 4 Cys-tRNA(Cys) + 2 His-tRNA(His) + 6 Tyr-tRNA(Tyr) + 12 Ala-tRNA(Ala) + 13 Asn-tRNA(Asn) + 8 Gln-tRNA(Gln) + 9 Gly-tRNA(Gly) + 29 Lys-tRNA(Lys) + 8 Phe-tRNA(Phe) + 9 Pro-tRNA(Pro) + 16 Ser-tRNA(Ser) + 8 Thr-tRNA(Thr) + 12 Asp-tRNA(Asp) + 8 s_0428 + 9 s_0748 -> 874 H+ + 437 ADP + 874 phosphate + 437 GDP + 23 tRNA(Val), cytoplasmic + 8 tRNA(Ile), cytoplasmic + 27 tRNA(Leu), cytoplasmic + tRNA(Trp), cytoplasmic + 6 tRNA(Met), cytoplasmic + 4 tRNA(Cys), cytoplasmic + 2 tRNA(His), cytoplasmic + 6 tRNA(Tyr), cytoplasmic + 12 tRNA(Ala), cytoplasmic + 13 tRNA(Asn), cytoplasmic + 8 tRNA(Gln), cytoplasmic + 9 tRNA(Gly), cytoplasmic + 29 tRNA(Lys), cytoplasmic + 8 tRNA(Phe), cytoplasmic + 9 tRNA(Pro), cytoplasmic + 16 tRNA(Ser), cytoplasmic + 8 tRNA(Thr), cytoplasmic + 12 tRNA(Asp), cytoplasmic + 8 s_1583 + 9 s_1591 + KLMA 40558 peptide  (cytoplasm)

17012. r_KLMA_40577_peptide_translation
   295 ATP + 590 H2O + 295 GTP + 11 Val-tRNA(Val) + 8 Ile-tRNA(Ile) + 16 Leu-tRNA(Leu) + 2 Trp-tRNA(Trp) + 3 Met-tRNA(Met) + Cys-tRNA(Cys) + 7 His-tRNA(His) + 4 Tyr-tRNA(Tyr) + 6 Ala-tRNA(Ala) + 9 Asn-tRNA(Asn) + 8 Gln-tRNA(Gln) + 10 Gly-tRNA(Gly) + 11 Lys-tRNA(Lys) + 3 Phe-tRNA(Phe) + 2 Pro-tRNA(Pro) + 5 Ser-tRNA(Ser) + 9 Thr-tRNA(Thr) + 8 Asp-tRNA(Asp) + 17 s_0428 + 7 s_0748 -> 590 H+ + 295 ADP + 590 phosphate + 295 GDP + 11 tRNA(Val), cytoplasmic + 8 tRNA(Ile), cytoplasmic + 16 tRNA(Leu), cytoplasmic + 2 tRNA(Trp), cytoplasmic + 3 tRNA(Met), cytoplasmic + tRNA(Cys), cytoplasmic + 7 tRNA(His), cytoplasmic + 4 tRNA(Tyr), cytoplasmic + 6 tRNA(Ala), cytoplasmic + 9 tRNA(Asn), cytoplasmic + 8 tRNA(Gln), cytoplasmic + 10 tRNA(Gly), cytoplasmic + 11 tRNA(Lys), cytoplasmic + 3 tRNA(Phe), cytoplasmic + 2 tRNA(Pro), cytoplasmic + 5 tRNA(Ser), cytoplasmic + 9 tRNA(Thr), cytoplasmic + 8 tRNA(Asp), cytoplasmic + 17 s_1583 + 7 s_1591 + KLMA 40577 peptide  (cytoplasm)

17013. r_KLMA_40579_peptide_translation
   903 ATP + 1806 H2O + 903 GTP + 20 Val-tRNA(Val) + 32 Ile-tRNA(Ile) + 54 Leu-tRNA(Leu) + 4 Trp-tRNA(Trp) + 9 Met-tRNA(Met) + 5 Cys-tRNA(Cys) + 9 His-tRNA(His) + 30 Tyr-tRNA(Tyr) + 17 Ala-tRNA(Ala) + 37 Asn-tRNA(Asn) + 23 Gln-tRNA(Gln) + 11 Gly-tRNA(Gly) + 42 Lys-tRNA(Lys) + 17 Phe-tRNA(Phe) + 11 Pro-tRNA(Pro) + 27 Ser-tRNA(Ser) + 19 Thr-tRNA(Thr) + 30 Asp-tRNA(Asp) + 23 s_0428 + 31 s_0748 -> 1806 H+ + 903 ADP + 1806 phosphate + 903 GDP + 20 tRNA(Val), cytoplasmic + 32 tRNA(Ile), cytoplasmic + 54 tRNA(Leu), cytoplasmic + 4 tRNA(Trp), cytoplasmic + 9 tRNA(Met), cytoplasmic + 5 tRNA(Cys), cytoplasmic + 9 tRNA(His), cytoplasmic + 30 tRNA(Tyr), cytoplasmic + 17 tRNA(Ala), cytoplasmic + 37 tRNA(Asn), cytoplasmic + 23 tRNA(Gln), cytoplasmic + 11 tRNA(Gly), cytoplasmic + 42 tRNA(Lys), cytoplasmic + 17 tRNA(Phe), cytoplasmic + 11 tRNA(Pro), cytoplasmic + 27 tRNA(Ser), cytoplasmic + 19 tRNA(Thr), cytoplasmic + 30 tRNA(Asp), cytoplasmic + 23 s_1583 + 31 s_1591 + KLMA 40579 peptide  (cytoplasm)

17014. r_KLMA_40581_peptide_translation
   275 ATP + 550 H2O + 275 GTP + 10 Val-tRNA(Val) + 7 Ile-tRNA(Ile) + 14 Leu-tRNA(Leu) + 4 Met-tRNA(Met) + Cys-tRNA(Cys) + 2 His-tRNA(His) + 5 Tyr-tRNA(Tyr) + 7 Ala-tRNA(Ala) + 6 Asn-tRNA(Asn) + 7 Gln-tRNA(Gln) + 4 Gly-tRNA(Gly) + 13 Lys-tRNA(Lys) + 3 Phe-tRNA(Phe) + 4 Pro-tRNA(Pro) + 12 Ser-tRNA(Ser) + 9 Thr-tRNA(Thr) + 7 Asp-tRNA(Asp) + 14 s_0428 + 8 s_0748 -> 550 H+ + 275 ADP + 550 phosphate + 275 GDP + 10 tRNA(Val), cytoplasmic + 7 tRNA(Ile), cytoplasmic + 14 tRNA(Leu), cytoplasmic + 4 tRNA(Met), cytoplasmic + tRNA(Cys), cytoplasmic + 2 tRNA(His), cytoplasmic + 5 tRNA(Tyr), cytoplasmic + 7 tRNA(Ala), cytoplasmic + 6 tRNA(Asn), cytoplasmic + 7 tRNA(Gln), cytoplasmic + 4 tRNA(Gly), cytoplasmic + 13 tRNA(Lys), cytoplasmic + 3 tRNA(Phe), cytoplasmic + 4 tRNA(Pro), cytoplasmic + 12 tRNA(Ser), cytoplasmic + 9 tRNA(Thr), cytoplasmic + 7 tRNA(Asp), cytoplasmic + 14 s_1583 + 8 s_1591 + KLMA 40581 peptide  (cytoplasm)

17015. r_KLMA_40607_peptide_translation
   145 ATP + 290 H2O + 145 GTP + 8 Val-tRNA(Val) + 3 Ile-tRNA(Ile) + 5 Leu-tRNA(Leu) + 3 Met-tRNA(Met) + 2 His-tRNA(His) + Tyr-tRNA(Tyr) + 9 Ala-tRNA(Ala) + 2 Asn-tRNA(Asn) + 2 Gln-tRNA(Gln) + Gly-tRNA(Gly) + 11 Lys-tRNA(Lys) + 2 Phe-tRNA(Phe) + 3 Pro-tRNA(Pro) + 3 Ser-tRNA(Ser) + 7 Thr-tRNA(Thr) + Asp-tRNA(Asp) + 7 s_0428 + 2 s_0748 -> 290 H+ + 145 ADP + 290 phosphate + 145 GDP + 8 tRNA(Val), cytoplasmic + 3 tRNA(Ile), cytoplasmic + 5 tRNA(Leu), cytoplasmic + 3 tRNA(Met), cytoplasmic + 2 tRNA(His), cytoplasmic + tRNA(Tyr), cytoplasmic + 9 tRNA(Ala), cytoplasmic + 2 tRNA(Asn), cytoplasmic + 2 tRNA(Gln), cytoplasmic + tRNA(Gly), cytoplasmic + 11 tRNA(Lys), cytoplasmic + 2 tRNA(Phe), cytoplasmic + 3 tRNA(Pro), cytoplasmic + 3 tRNA(Ser), cytoplasmic + 7 tRNA(Thr), cytoplasmic + tRNA(Asp), cytoplasmic + 7 s_1583 + 2 s_1591 + KLMA 40607 peptide  (cytoplasm)

17016. r_KLMA_40609_peptide_translation
   791 ATP + 1582 H2O + 791 GTP + 22 Val-tRNA(Val) + 29 Ile-tRNA(Ile) + 55 Leu-tRNA(Leu) + 5 Trp-tRNA(Trp) + 5 Met-tRNA(Met) + 3 Cys-tRNA(Cys) + 9 His-tRNA(His) + 13 Tyr-tRNA(Tyr) + 16 Ala-tRNA(Ala) + 18 Asn-tRNA(Asn) + 26 Gln-tRNA(Gln) + 13 Gly-tRNA(Gly) + 30 Lys-tRNA(Lys) + 21 Phe-tRNA(Phe) + 9 Pro-tRNA(Pro) + 27 Ser-tRNA(Ser) + 17 Thr-tRNA(Thr) + 31 Asp-tRNA(Asp) + 17 s_0428 + 29 s_0748 -> 1582 H+ + 791 ADP + 1582 phosphate + 791 GDP + 22 tRNA(Val), cytoplasmic + 29 tRNA(Ile), cytoplasmic + 55 tRNA(Leu), cytoplasmic + 5 tRNA(Trp), cytoplasmic + 5 tRNA(Met), cytoplasmic + 3 tRNA(Cys), cytoplasmic + 9 tRNA(His), cytoplasmic + 13 tRNA(Tyr), cytoplasmic + 16 tRNA(Ala), cytoplasmic + 18 tRNA(Asn), cytoplasmic + 26 tRNA(Gln), cytoplasmic + 13 tRNA(Gly), cytoplasmic + 30 tRNA(Lys), cytoplasmic + 21 tRNA(Phe), cytoplasmic + 9 tRNA(Pro), cytoplasmic + 27 tRNA(Ser), cytoplasmic + 17 tRNA(Thr), cytoplasmic + 31 tRNA(Asp), cytoplasmic + 17 s_1583 + 29 s_1591 + KLMA 40609 peptide  (cytoplasm)

17017. r_KLMA_40619_peptide_translation
   1539 ATP + 3078 H2O + 1539 GTP + 51 Val-tRNA(Val) + 43 Ile-tRNA(Ile) + 75 Leu-tRNA(Leu) + 3 Trp-tRNA(Trp) + 21 Met-tRNA(Met) + 7 Cys-tRNA(Cys) + 21 His-tRNA(His) + 29 Tyr-tRNA(Tyr) + 52 Ala-tRNA(Ala) + 30 Asn-tRNA(Asn) + 30 Gln-tRNA(Gln) + 39 Gly-tRNA(Gly) + 55 Lys-tRNA(Lys) + 30 Phe-tRNA(Phe) + 40 Pro-tRNA(Pro) + 51 Ser-tRNA(Ser) + 37 Thr-tRNA(Thr) + 43 Asp-tRNA(Asp) + 47 s_0428 + 65 s_0748 -> 3078 H+ + 1539 ADP + 3078 phosphate + 1539 GDP + 51 tRNA(Val), cytoplasmic + 43 tRNA(Ile), cytoplasmic + 75 tRNA(Leu), cytoplasmic + 3 tRNA(Trp), cytoplasmic + 21 tRNA(Met), cytoplasmic + 7 tRNA(Cys), cytoplasmic + 21 tRNA(His), cytoplasmic + 29 tRNA(Tyr), cytoplasmic + 52 tRNA(Ala), cytoplasmic + 30 tRNA(Asn), cytoplasmic + 30 tRNA(Gln), cytoplasmic + 39 tRNA(Gly), cytoplasmic + 55 tRNA(Lys), cytoplasmic + 30 tRNA(Phe), cytoplasmic + 40 tRNA(Pro), cytoplasmic + 51 tRNA(Ser), cytoplasmic + 37 tRNA(Thr), cytoplasmic + 43 tRNA(Asp), cytoplasmic + 47 s_1583 + 65 s_1591 + KLMA 40619 peptide  (cytoplasm)

17018. r_KLMA_50008_peptide_translation
   271 ATP + 542 H2O + 271 GTP + 20 Val-tRNA(Val) + 5 Ile-tRNA(Ile) + 16 Leu-tRNA(Leu) + 2 Trp-tRNA(Trp) + 2 Met-tRNA(Met) + 2 His-tRNA(His) + 13 Ala-tRNA(Ala) + 4 Asn-tRNA(Asn) + 8 Gln-tRNA(Gln) + 11 Gly-tRNA(Gly) + 8 Lys-tRNA(Lys) + Phe-tRNA(Phe) + 2 Pro-tRNA(Pro) + 7 Ser-tRNA(Ser) + 6 Thr-tRNA(Thr) + 8 Asp-tRNA(Asp) + 7 s_0428 + 13 s_0748 -> 542 H+ + 271 ADP + 542 phosphate + 271 GDP + 20 tRNA(Val), cytoplasmic + 5 tRNA(Ile), cytoplasmic + 16 tRNA(Leu), cytoplasmic + 2 tRNA(Trp), cytoplasmic + 2 tRNA(Met), cytoplasmic + 2 tRNA(His), cytoplasmic + 13 tRNA(Ala), cytoplasmic + 4 tRNA(Asn), cytoplasmic + 8 tRNA(Gln), cytoplasmic + 11 tRNA(Gly), cytoplasmic + 8 tRNA(Lys), cytoplasmic + tRNA(Phe), cytoplasmic + 2 tRNA(Pro), cytoplasmic + 7 tRNA(Ser), cytoplasmic + 6 tRNA(Thr), cytoplasmic + 8 tRNA(Asp), cytoplasmic + 7 s_1583 + 13 s_1591 + KLMA 50008 peptide  (cytoplasm)

17019. r_KLMA_50045_peptide_translation
   1421 ATP + 2842 H2O + 1421 GTP + 42 Val-tRNA(Val) + 43 Ile-tRNA(Ile) + 67 Leu-tRNA(Leu) + 6 Trp-tRNA(Trp) + 14 Met-tRNA(Met) + 5 Cys-tRNA(Cys) + 13 His-tRNA(His) + 19 Tyr-tRNA(Tyr) + 45 Ala-tRNA(Ala) + 40 Asn-tRNA(Asn) + 28 Gln-tRNA(Gln) + 19 Gly-tRNA(Gly) + 73 Lys-tRNA(Lys) + 36 Phe-tRNA(Phe) + 25 Pro-tRNA(Pro) + 56 Ser-tRNA(Ser) + 40 Thr-tRNA(Thr) + 47 Asp-tRNA(Asp) + 30 s_0428 + 62 s_0748 -> 2842 H+ + 1421 ADP + 2842 phosphate + 1421 GDP + 42 tRNA(Val), cytoplasmic + 43 tRNA(Ile), cytoplasmic + 67 tRNA(Leu), cytoplasmic + 6 tRNA(Trp), cytoplasmic + 14 tRNA(Met), cytoplasmic + 5 tRNA(Cys), cytoplasmic + 13 tRNA(His), cytoplasmic + 19 tRNA(Tyr), cytoplasmic + 45 tRNA(Ala), cytoplasmic + 40 tRNA(Asn), cytoplasmic + 28 tRNA(Gln), cytoplasmic + 19 tRNA(Gly), cytoplasmic + 73 tRNA(Lys), cytoplasmic + 36 tRNA(Phe), cytoplasmic + 25 tRNA(Pro), cytoplasmic + 56 tRNA(Ser), cytoplasmic + 40 tRNA(Thr), cytoplasmic + 47 tRNA(Asp), cytoplasmic + 30 s_1583 + 62 s_1591 + KLMA 50045 peptide  (cytoplasm)

17020. r_KLMA_50057_peptide_translation
   2141 ATP + 4282 H2O + 2141 GTP + 77 Val-tRNA(Val) + 82 Ile-tRNA(Ile) + 94 Leu-tRNA(Leu) + 8 Trp-tRNA(Trp) + 31 Met-tRNA(Met) + 11 Cys-tRNA(Cys) + 25 His-tRNA(His) + 28 Tyr-tRNA(Tyr) + 74 Ala-tRNA(Ala) + 40 Asn-tRNA(Asn) + 34 Gln-tRNA(Gln) + 60 Gly-tRNA(Gly) + 86 Lys-tRNA(Lys) + 45 Phe-tRNA(Phe) + 45 Pro-tRNA(Pro) + 61 Ser-tRNA(Ser) + 52 Thr-tRNA(Thr) + 61 Asp-tRNA(Asp) + 59 s_0428 + 97 s_0748 -> 4282 H+ + 2141 ADP + 4282 phosphate + 2141 GDP + 77 tRNA(Val), cytoplasmic + 82 tRNA(Ile), cytoplasmic + 94 tRNA(Leu), cytoplasmic + 8 tRNA(Trp), cytoplasmic + 31 tRNA(Met), cytoplasmic + 11 tRNA(Cys), cytoplasmic + 25 tRNA(His), cytoplasmic + 28 tRNA(Tyr), cytoplasmic + 74 tRNA(Ala), cytoplasmic + 40 tRNA(Asn), cytoplasmic + 34 tRNA(Gln), cytoplasmic + 60 tRNA(Gly), cytoplasmic + 86 tRNA(Lys), cytoplasmic + 45 tRNA(Phe), cytoplasmic + 45 tRNA(Pro), cytoplasmic + 61 tRNA(Ser), cytoplasmic + 52 tRNA(Thr), cytoplasmic + 61 tRNA(Asp), cytoplasmic + 59 s_1583 + 97 s_1591 + KLMA 50057 peptide  (cytoplasm)

17021. r_KLMA_50072_peptide_translation
   835 ATP + 1670 H2O + 835 GTP + 17 Val-tRNA(Val) + 12 Ile-tRNA(Ile) + 36 Leu-tRNA(Leu) + 3 Trp-tRNA(Trp) + 11 Met-tRNA(Met) + 6 Cys-tRNA(Cys) + 9 His-tRNA(His) + 15 Tyr-tRNA(Tyr) + 27 Ala-tRNA(Ala) + 20 Asn-tRNA(Asn) + 26 Gln-tRNA(Gln) + 18 Gly-tRNA(Gly) + 45 Lys-tRNA(Lys) + 13 Phe-tRNA(Phe) + 13 Pro-tRNA(Pro) + 18 Ser-tRNA(Ser) + 20 Thr-tRNA(Thr) + 22 Asp-tRNA(Asp) + 19 s_0428 + 67 s_0748 -> 1670 H+ + 835 ADP + 1670 phosphate + 835 GDP + 17 tRNA(Val), cytoplasmic + 12 tRNA(Ile), cytoplasmic + 36 tRNA(Leu), cytoplasmic + 3 tRNA(Trp), cytoplasmic + 11 tRNA(Met), cytoplasmic + 6 tRNA(Cys), cytoplasmic + 9 tRNA(His), cytoplasmic + 15 tRNA(Tyr), cytoplasmic + 27 tRNA(Ala), cytoplasmic + 20 tRNA(Asn), cytoplasmic + 26 tRNA(Gln), cytoplasmic + 18 tRNA(Gly), cytoplasmic + 45 tRNA(Lys), cytoplasmic + 13 tRNA(Phe), cytoplasmic + 13 tRNA(Pro), cytoplasmic + 18 tRNA(Ser), cytoplasmic + 20 tRNA(Thr), cytoplasmic + 22 tRNA(Asp), cytoplasmic + 19 s_1583 + 67 s_1591 + KLMA 50072 peptide  (cytoplasm)

17022. r_KLMA_50085_peptide_translation
   1145 ATP + 2290 H2O + 1145 GTP + 31 Val-tRNA(Val) + 35 Ile-tRNA(Ile) + 42 Leu-tRNA(Leu) + 10 Trp-tRNA(Trp) + 9 Met-tRNA(Met) + 7 Cys-tRNA(Cys) + 15 His-tRNA(His) + 21 Tyr-tRNA(Tyr) + 26 Ala-tRNA(Ala) + 33 Asn-tRNA(Asn) + 29 Gln-tRNA(Gln) + 41 Gly-tRNA(Gly) + 30 Lys-tRNA(Lys) + 18 Phe-tRNA(Phe) + 18 Pro-tRNA(Pro) + 51 Ser-tRNA(Ser) + 37 Thr-tRNA(Thr) + 56 Asp-tRNA(Asp) + 26 s_0428 + 37 s_0748 -> 2290 H+ + 1145 ADP + 2290 phosphate + 1145 GDP + 31 tRNA(Val), cytoplasmic + 35 tRNA(Ile), cytoplasmic + 42 tRNA(Leu), cytoplasmic + 10 tRNA(Trp), cytoplasmic + 9 tRNA(Met), cytoplasmic + 7 tRNA(Cys), cytoplasmic + 15 tRNA(His), cytoplasmic + 21 tRNA(Tyr), cytoplasmic + 26 tRNA(Ala), cytoplasmic + 33 tRNA(Asn), cytoplasmic + 29 tRNA(Gln), cytoplasmic + 41 tRNA(Gly), cytoplasmic + 30 tRNA(Lys), cytoplasmic + 18 tRNA(Phe), cytoplasmic + 18 tRNA(Pro), cytoplasmic + 51 tRNA(Ser), cytoplasmic + 37 tRNA(Thr), cytoplasmic + 56 tRNA(Asp), cytoplasmic + 26 s_1583 + 37 s_1591 + KLMA 50085 peptide  (cytoplasm)

17023. r_KLMA_50119_peptide_translation
   605 ATP + 1210 H2O + 605 GTP + 18 Val-tRNA(Val) + 11 Ile-tRNA(Ile) + 22 Leu-tRNA(Leu) + 6 Trp-tRNA(Trp) + 8 Met-tRNA(Met) + 5 Cys-tRNA(Cys) + 6 His-tRNA(His) + 10 Tyr-tRNA(Tyr) + 20 Ala-tRNA(Ala) + 13 Asn-tRNA(Asn) + 14 Gln-tRNA(Gln) + 10 Gly-tRNA(Gly) + 31 Lys-tRNA(Lys) + 5 Phe-tRNA(Phe) + 7 Pro-tRNA(Pro) + 17 Ser-tRNA(Ser) + 10 Thr-tRNA(Thr) + 25 Asp-tRNA(Asp) + 19 s_0428 + 45 s_0748 -> 1210 H+ + 605 ADP + 1210 phosphate + 605 GDP + 18 tRNA(Val), cytoplasmic + 11 tRNA(Ile), cytoplasmic + 22 tRNA(Leu), cytoplasmic + 6 tRNA(Trp), cytoplasmic + 8 tRNA(Met), cytoplasmic + 5 tRNA(Cys), cytoplasmic + 6 tRNA(His), cytoplasmic + 10 tRNA(Tyr), cytoplasmic + 20 tRNA(Ala), cytoplasmic + 13 tRNA(Asn), cytoplasmic + 14 tRNA(Gln), cytoplasmic + 10 tRNA(Gly), cytoplasmic + 31 tRNA(Lys), cytoplasmic + 5 tRNA(Phe), cytoplasmic + 7 tRNA(Pro), cytoplasmic + 17 tRNA(Ser), cytoplasmic + 10 tRNA(Thr), cytoplasmic + 25 tRNA(Asp), cytoplasmic + 19 s_1583 + 45 s_1591 + KLMA 50119 peptide  (cytoplasm)

17024. r_KLMA_50143_peptide_translation
   811 ATP + 1622 H2O + 811 GTP + 41 Val-tRNA(Val) + 30 Ile-tRNA(Ile) + 36 Leu-tRNA(Leu) + 14 Met-tRNA(Met) + 4 Cys-tRNA(Cys) + 8 His-tRNA(His) + 7 Tyr-tRNA(Tyr) + 23 Ala-tRNA(Ala) + 14 Asn-tRNA(Asn) + 14 Gln-tRNA(Gln) + 26 Gly-tRNA(Gly) + 36 Lys-tRNA(Lys) + 11 Phe-tRNA(Phe) + 16 Pro-tRNA(Pro) + 26 Ser-tRNA(Ser) + 18 Thr-tRNA(Thr) + 21 Asp-tRNA(Asp) + 26 s_0428 + 34 s_0748 -> 1622 H+ + 811 ADP + 1622 phosphate + 811 GDP + 41 tRNA(Val), cytoplasmic + 30 tRNA(Ile), cytoplasmic + 36 tRNA(Leu), cytoplasmic + 14 tRNA(Met), cytoplasmic + 4 tRNA(Cys), cytoplasmic + 8 tRNA(His), cytoplasmic + 7 tRNA(Tyr), cytoplasmic + 23 tRNA(Ala), cytoplasmic + 14 tRNA(Asn), cytoplasmic + 14 tRNA(Gln), cytoplasmic + 26 tRNA(Gly), cytoplasmic + 36 tRNA(Lys), cytoplasmic + 11 tRNA(Phe), cytoplasmic + 16 tRNA(Pro), cytoplasmic + 26 tRNA(Ser), cytoplasmic + 18 tRNA(Thr), cytoplasmic + 21 tRNA(Asp), cytoplasmic + 26 s_1583 + 34 s_1591 + KLMA 50143 peptide  (cytoplasm)

17025. r_KLMA_50146_peptide_translation
   555 ATP + 1110 H2O + 555 GTP + 7 Val-tRNA(Val) + 14 Ile-tRNA(Ile) + 24 Leu-tRNA(Leu) + 4 Trp-tRNA(Trp) + 4 Met-tRNA(Met) + 9 Cys-tRNA(Cys) + 6 His-tRNA(His) + 14 Tyr-tRNA(Tyr) + 14 Ala-tRNA(Ala) + 7 Asn-tRNA(Asn) + 12 Gln-tRNA(Gln) + 17 Gly-tRNA(Gly) + 19 Lys-tRNA(Lys) + 14 Phe-tRNA(Phe) + 13 Pro-tRNA(Pro) + 26 Ser-tRNA(Ser) + 14 Thr-tRNA(Thr) + 21 Asp-tRNA(Asp) + 11 s_0428 + 27 s_0748 -> 1110 H+ + 555 ADP + 1110 phosphate + 555 GDP + 7 tRNA(Val), cytoplasmic + 14 tRNA(Ile), cytoplasmic + 24 tRNA(Leu), cytoplasmic + 4 tRNA(Trp), cytoplasmic + 4 tRNA(Met), cytoplasmic + 9 tRNA(Cys), cytoplasmic + 6 tRNA(His), cytoplasmic + 14 tRNA(Tyr), cytoplasmic + 14 tRNA(Ala), cytoplasmic + 7 tRNA(Asn), cytoplasmic + 12 tRNA(Gln), cytoplasmic + 17 tRNA(Gly), cytoplasmic + 19 tRNA(Lys), cytoplasmic + 14 tRNA(Phe), cytoplasmic + 13 tRNA(Pro), cytoplasmic + 26 tRNA(Ser), cytoplasmic + 14 tRNA(Thr), cytoplasmic + 21 tRNA(Asp), cytoplasmic + 11 s_1583 + 27 s_1591 + KLMA 50146 peptide  (cytoplasm)

17026. r_KLMA_50157_peptide_translation
   495 ATP + 990 H2O + 495 GTP + 15 Val-tRNA(Val) + 17 Ile-tRNA(Ile) + 18 Leu-tRNA(Leu) + Trp-tRNA(Trp) + 4 Met-tRNA(Met) + 5 Cys-tRNA(Cys) + 3 His-tRNA(His) + 13 Tyr-tRNA(Tyr) + 21 Ala-tRNA(Ala) + 7 Asn-tRNA(Asn) + 9 Gln-tRNA(Gln) + 15 Gly-tRNA(Gly) + 19 Lys-tRNA(Lys) + 12 Phe-tRNA(Phe) + 12 Pro-tRNA(Pro) + 17 Ser-tRNA(Ser) + 16 Thr-tRNA(Thr) + 15 Asp-tRNA(Asp) + 11 s_0428 + 17 s_0748 -> 990 H+ + 495 ADP + 990 phosphate + 495 GDP + 15 tRNA(Val), cytoplasmic + 17 tRNA(Ile), cytoplasmic + 18 tRNA(Leu), cytoplasmic + tRNA(Trp), cytoplasmic + 4 tRNA(Met), cytoplasmic + 5 tRNA(Cys), cytoplasmic + 3 tRNA(His), cytoplasmic + 13 tRNA(Tyr), cytoplasmic + 21 tRNA(Ala), cytoplasmic + 7 tRNA(Asn), cytoplasmic + 9 tRNA(Gln), cytoplasmic + 15 tRNA(Gly), cytoplasmic + 19 tRNA(Lys), cytoplasmic + 12 tRNA(Phe), cytoplasmic + 12 tRNA(Pro), cytoplasmic + 17 tRNA(Ser), cytoplasmic + 16 tRNA(Thr), cytoplasmic + 15 tRNA(Asp), cytoplasmic + 11 s_1583 + 17 s_1591 + KLMA 50157 peptide  (cytoplasm)

17027. r_KLMA_50170_peptide_translation
   513 ATP + 1026 H2O + 513 GTP + 24 Val-tRNA(Val) + 14 Ile-tRNA(Ile) + 25 Leu-tRNA(Leu) + 2 Trp-tRNA(Trp) + 4 Met-tRNA(Met) + Cys-tRNA(Cys) + 5 His-tRNA(His) + 3 Tyr-tRNA(Tyr) + 15 Ala-tRNA(Ala) + 13 Asn-tRNA(Asn) + 11 Gln-tRNA(Gln) + 13 Gly-tRNA(Gly) + 33 Lys-tRNA(Lys) + 10 Phe-tRNA(Phe) + 5 Pro-tRNA(Pro) + 17 Ser-tRNA(Ser) + 16 Thr-tRNA(Thr) + 12 Asp-tRNA(Asp) + 16 s_0428 + 17 s_0748 -> 1026 H+ + 513 ADP + 1026 phosphate + 513 GDP + 24 tRNA(Val), cytoplasmic + 14 tRNA(Ile), cytoplasmic + 25 tRNA(Leu), cytoplasmic + 2 tRNA(Trp), cytoplasmic + 4 tRNA(Met), cytoplasmic + tRNA(Cys), cytoplasmic + 5 tRNA(His), cytoplasmic + 3 tRNA(Tyr), cytoplasmic + 15 tRNA(Ala), cytoplasmic + 13 tRNA(Asn), cytoplasmic + 11 tRNA(Gln), cytoplasmic + 13 tRNA(Gly), cytoplasmic + 33 tRNA(Lys), cytoplasmic + 10 tRNA(Phe), cytoplasmic + 5 tRNA(Pro), cytoplasmic + 17 tRNA(Ser), cytoplasmic + 16 tRNA(Thr), cytoplasmic + 12 tRNA(Asp), cytoplasmic + 16 s_1583 + 17 s_1591 + KLMA 50170 peptide  (cytoplasm)